One carbon pool by folate in Collinsella stercoris (metagenomic species pangenome msp_0999)
Subsystem of Gut microbiome atlas model msp_0999, a genome-scale metabolic model of Collinsella stercoris (metagenomic species pangenome msp_0999). It holds 14 reactions.
The model file names no subsystems; reactions are grouped by the subsystem or pathway that their identifiers have in BiGG, VMH, KEGG or MetaCyc, so a group may be only a fragment of its pathway.

- NADH + H+ + Dihydrofolate -> NAD + Tetrahydrofolate in the cytosol. 5,6,7,8-Tetrahydrofolate:NAD+ oxidoreductase (EC 1.5.1.3), no gene assigned.
- ATP + Formate + Tetrahydrofolate -> ADP + Phosphate + 10-Formyltetrahydrofolate in the cytosol. Formate:tetrahydrofolate ligase (ADP-forming) (EC 3.5.4.9, 6.3.4.3), no gene assigned.
- H2O + 5-10-Methenyltetrahydrofolate <-> H+ + 10-Formyltetrahydrofolate in the cytosol. 5,10-Methenyltetrahydrofolate 5-hydrolase(decyclizing) (EC 3.5.4.9, 6.3.4.3), no gene assigned.
- 10-Formyltetrahydrofolate + L-Methionyl-tRNA -> H+ + Tetrahydrofolate + N-Formylmethionyl-tRNA in the cytosol. 10-Formyltetrahydrofolate:L-methionyl-tRNA N-formyltransferase (EC 2.1.2.9), no gene assigned.
- 2 NADP + Tetrahydrofolate -> 2 NADPH + 2 H+ + Folate in the cytosol. dihydrofolate reductase (EC 1.5.1.3), no gene assigned.
- 2 NAD + Tetrahydrofolate <-> 2 NADH + 2 H+ + Folate in the cytosol. 5,6,7,8-Tetrahydrofolate:NAD+ oxidoreductase (EC 1.5.1.3), no gene assigned.
- NADPH + H+ + Dihydrofolate -> NADP + Tetrahydrofolate in the cytosol. 5,6,7,8-Tetrahydrofolate:NADP+ oxidoreductase (EC 1.5.1.3), no gene assigned.
- NADP + 5-10-Methylenetetrahydrofolate <-> NADPH + 5-10-Methenyltetrahydrofolate in the cytosol. 5,10-methylenetetrahydrofolate:NADP+ oxidoreductase (EC 1.5.1.5), no gene assigned.
- H2O + 5-10-Methenyltetrahydrofolate + GAR -> 2 H+ + Tetrahydrofolate + N-Formyl-GAR in the cytosol. rxn03005 (EC 2.1.2.2), no gene assigned.
- NADPH + H+ + 5-10-Methylenetetrahydrofolate -> NADP + 5-Methyltetrahydrofolate in the cytosol. 5-methyltetrahydrofolate:NADP+ oxidoreductase (EC 1.5.1.20, 1.7.99.5), no gene assigned.
- NAD + Dihydrofolate -> NADH + H+ + Folate in the cytosol. Dihydrofolate:NAD+ oxidoreductase (EC 1.5.1.3), no gene assigned.
- NADP + Dihydrofolate -> NADPH + H+ + Folate in the cytosol. Dihydrofolate:NADP+ oxidoreductase (EC 1.5.1.3), no gene assigned.
- ATP + 5-Formyltetrahydrofolate -> ADP + Phosphate + 5-10-Methenyltetrahydrofolate in the cytosol. 5-Formyltetrahydrofolate cyclo-ligase (ADP-forming) (EC 6.3.3.2), no gene assigned.
- NADH + H+ + 5-10-Methylenetetrahydrofolate -> NAD + 5-Methyltetrahydrofolate in the cytosol. 5-methyltetrahydrofolate:NAD+ oxidoreductase (EC 1.5.1.20), no gene assigned.